Cardiolipin Biosynthesis CL(15:0/16:1(9Z)/18:2(9Z,12Z)/20:4(5Z,8Z,11Z,14Z)) (SMP0097906, PW098929)

Organism: Drosophila melanogaster
Category: Metabolic

Description:
Cardiolipin (CL) is an important component of the inner mitochondrial membrane where it constitutes about 20% of the total lipid composition. It is essential for the optimal function of numerous enzymes that are involved in mitochondrial energy metabolism (Wikipedia). Cardiolipin biosynthesis occurs mainly in the mitochondria, but there also exists an alternative synthesis route for CDP-diacylglycerol that takes place in the endoplasmic reticulum. This second route may supplement this pathway. All membrane-localized enzymes are coloured dark green in the image. First, dihydroxyacetone phosphate (or glycerone phosphate) from glycolysis is used by the cytosolic enzyme glycerol-3-phosphate dehydrogenase [NAD(+)] to synthesize sn-glycerol 3-phosphate. Second, the mitochondrial outer membrane enzyme glycerol-3-phosphate acyltransferase esterifies an acyl-group to the sn-1 position of sn-glycerol 3-phosphate to form 1-acyl-sn-glycerol 3-phosphate (lysophosphatidic acid or LPA). Third, the enzyme 1-acyl-sn-glycerol-3-phosphate acyltransferase converts LPA into phosphatidic acid (PA or 1,2-diacyl-sn-glycerol 3-phosphate) by esterifying an acyl-group to the sn-2 position of the glycerol backbone. PA is then transferred to the inner mitochondrial membrane to continue cardiolipin synthesis. Fourth, magnesium-dependent phosphatidate cytidylyltransferase catalyzes the conversion of PA into CDP-diacylglycerol. Fifth, CDP-diacylglycerol--glycerol-3-phosphate 3-phosphatidyltransferase synthesizes phosphatidylglycerophosphate (PGP). Sixth, phosphatidylglycerophosphatase and protein-tyrosine phosphatase dephosphorylates PGP to form phosphatidylglycerol (PG). Last, cardiolipin synthase catalyzes the synthesis of cardiolipin by transferring a phosphatidyl group from a second CDP-diacylglycerol to PG. It requires a divalent metal cation cofactor.

Reactions and transport:
1. NADH + Dihydroxyacetone phosphate + Hydrogen Ion => NAD + Glycerol 3-phosphate; enzyme: Glycerol-3-phosphate dehydrogenase [NAD(+)], cytoplasmic (Gpdh)
2. Pentadecanoyl-CoA + Glycerol 3-phosphate => Coenzyme A + LPA(15:0/0:0); enzyme: BcDNA.GH07066 (mino)
3. LPA(15:0/0:0) + Palmitoleyl-CoA => Coenzyme A + PA(15:0/16:1(9Z)); enzyme: 1-acyl-sn-glycerol-3-phosphate acyltransferase (Agpat1)
4. Transport: PA(15:0/16:1(9Z)) [Mitochondrial Outer Membrane] => PA(15:0/16:1(9Z)) [Mitochondrial Inner Membrane]
5. Cytidine triphosphate + PA(15:0/16:1(9Z)) => CDP-DG(15:0/16:1(9Z)) + Pyrophosphate; enzyme: Phosphatidate cytidylyltransferase (CdsA-RA); EC 2.7.7.41
6. CDP-DG(15:0/16:1(9Z)) + Glycerol 3-phosphate => Cytidine monophosphate + PGP(15:0/16:1(9Z)); enzyme: CDP-diacylglycerol--glycerol-3-phosphate 3-phosphatidyltransferase (PL D); EC 2.7.8.5
7. Water + PGP(15:0/16:1(9Z)) => PG(15:0/16:1(9Z)) + Phosphate; enzyme: Phosphatidylglycerophosphatase and protein-tyrosine phosphatase 1 (PTPMT1)
8. CDP-DG(18:2(9Z,12Z)/20:4(5Z,8Z,11Z,14Z)) + PG(15:0/16:1(9Z)) => Cytidine monophosphate + CL(15:0/16:1(9Z)/18:2(9Z,12Z)/20:4(5Z,8Z,11Z,14Z)); enzyme: Probable cardiolipin synthase (CMP-forming) (CLS)

Linked pathways:
Glycolysis via Dihydroxyacetone phosphate

Proteins:
Phosphatidate cytidylyltransferase (CdsA-RA, B6IDT4); BcDNA.GH07066 (mino, Q9Y137); 1-acyl-sn-glycerol-3-phosphate acyltransferase (Agpat1, Q9VYJ4); Glycerol-3-phosphate dehydrogenase [NAD(+)], cytoplasmic (Gpdh, Q9VML0); CDP-diacylglycerol--glycerol-3-phosphate 3-phosphatidyltransferase (PL D, Q9VE36); Phosphatidylglycerophosphatase and protein-tyrosine phosphatase 1 (PTPMT1, Q9VCI6); Probable cardiolipin synthase (CMP-forming) (CLS, Q9VBN4)

Metabolites:
CDP-DG(15:0/16:1(9Z)); CDP-DG(18:2(9Z,12Z)/20:4(5Z,8Z,11Z,14Z)); CL(15:0/16:1(9Z)/18:2(9Z,12Z)/20:4(5Z,8Z,11Z,14Z)); Coenzyme A; Cytidine monophosphate; Cytidine triphosphate; Dihydroxyacetone phosphate; Glycerol 3-phosphate; Hydrogen Ion; LPA(15:0/0:0); NAD; NADH; PA(15:0/16:1(9Z)); PG(15:0/16:1(9Z)); PGP(15:0/16:1(9Z)); Palmitoleyl-CoA; Pentadecanoyl-CoA; Phosphate; Pyrophosphate; Water